One subsystem of Path2Models BMID000000141342, a genome-scale metabolic model of Caulobacter crescentus (strain ATCC 19089 / CB15): 8 reactions and 3 genes.
The model assigns no subsystems; reactions are grouped by the KEGG pathway of their KEGG reaction, so a group may be only a fragment of its pathway. Arrows are two-way because the pipeline did not curate directions.

reaction | equation | compartment | EC | gene rule | PMID
R02601 | H2O + 2-Hydroxy-2,4-pentadienoate <-> 4-hydroxy-2-oxopentanoate | intracellular | 4.2.1.-, 4.2.1.80 | CC_1509 | -
4-hydroxy-2-oxopentanoate pyruvate-lyase (acetaldehyde-forming) | pyruvate + acetaldehyde <-> 4-hydroxy-2-oxopentanoate | intracellular | 4.1.3.39 | - | -
biphenyl,NADH2:oxygen oxidoreductase (2,3-hydroxylating) | H(+) + NADH(2-) + biphenyl + dioxygen <-> (1S,2R)-3-phenylcyclohexa-3,5-diene-1,2-diol + NAD(+) | intracellular | 1.14.12.18 | CC_3525 | -
biphenyl,NADH:oxygen oxidoreductase (2,3-hydroxylating) | H(+) + biphenyl + dioxygen + NADPH <-> (1S,2R)-3-phenylcyclohexa-3,5-diene-1,2-diol + NADP(+) | intracellular | 1.14.12.18 | CC_3525 | -
R05262 | H(+) + dioxygen + NADPH + 4-chlorobiphenyl <-> NADP(+) + (1S,2R)-3-(4-chlorophenyl)cyclohexa-3,5-diene-1,2-diol | intracellular | 1.14.12.18 | CC_3525 | -
biphenyl,NADH:oxygen oxidoreductase (2,3-hydroxylating) | H(+) + NADH(2-) + dioxygen + 4-chlorobiphenyl <-> (1S,2R)-3-(4-chlorophenyl)cyclohexa-3,5-diene-1,2-diol + NAD(+) | intracellular | 1.14.12.18 | CC_3525 | -
acetaldehyde:NAD+ oxidoreductase (CoA-acetylating) | H(+) + NADH(2-) + acetyl-CoA(4-) <-> CoA + acetaldehyde + NAD(+) | intracellular | 1.2.1.10 | - | -
R03966 | (3E)-2-oxohex-3-enedioate <-> (3E)-2-oxohex-3-enedioate | intracellular | 5.3.2.-, 5.3.2.6 | CC_2975 | -

Subsystem: Dioxin degradation